Burkholderia.gladioli_3_model (LanCong07/maize): Transport, Outer Membrane
Organism: Burkholderia gladioli
25 reactions and 1 gene.
The model file names no subsystems; reactions are grouped by the subsystem or pathway that their identifiers have in BiGG, VMH, KEGG or MetaCyc, so a group may be only a fragment of its pathway.

reaction | equation | compartment | EC | gene rule | PMID
Chloramphenicol transport via TolC system | Chloramphenicol [periplasm] + H+ [periplasm] -> Chloramphenicol [extracellular space] + H+ [cytosol] | several | - | bin4_fa_35 | -
Doxorubicin transport via TolC system | Doxorubicin [periplasm] + H+ [periplasm] -> Doxorubicin [extracellular space] + H+ [cytosol] | several | - | bin4_fa_35 | -
Fusidic acid transport via TolC system | Fusidic acid [periplasm] + H+ [periplasm] -> Fusidic acid [extracellular space] + H+ [cytosol] | several | - | bin4_fa_35 | -
Tetracycline transport via TolC system | H+ [periplasm] + Tetracycline [periplasm] -> H+ [cytosol] + Tetracycline [extracellular space] | several | - | bin4_fa_35 | -
Novobiocin transport via diffusion (extracellular to periplasm) | Novobiocin [extracellular space] <-> Novobiocin [periplasm] | several | - | none (spontaneous) | -
Novobiocin transport via TolC system | H+ [periplasm] + Novobiocin [periplasm] -> H+ [cytosol] + Novobiocin [extracellular space] | several | - | bin4_fa_35 | -
Boundary reactions, extracellular space, both ways: 5-Oxoproline; Ampicillin; Creatine cytosol; Ferulate; L histidinylhistidine; M-Xylene; P-methyltoluene; Toluene.
Boundary reactions, extracellular space, leaves the system: Dodecanoate (n-C12:0); Hexadecanoate (n-C16:0); Hexadecenoate (n-C16:1); Octadecanoate (n-C18:0); Octadecenoate (n-C18:1); 2 4 6 Trinitrotoluene; Tetradecanoate (n-C14:0); Tetradecenoate (n-C14:1).
Boundary reactions, periplasm, both ways: Indole 3 acetate; 3 Hydroxytetradecanoic acid; 3 hydroxyhexanoic acid.